# Metabolic pathways - Roseateles sp. DAIF2 (part 8 of 8)
KEGG pathway kia01100
Organism: Roseateles sp. DAIF2 (Prokaryotes > Bacteria > Betaproteobacteria > Roseateles)
The steps and any description are KEGG's general ones. This genome's genes are matched to them by orthology.

Further reactions
(R)-Malate <=> Pyruvate. (R)-Malate + NAD+ <=> Pyruvate + CO2 + NADH + H+ (R00215, EC 1.1.1.83). Catalysed by tartrate dehydrogenase/decarboxylase / D-malate dehydrogenase: G8A07_04075.
4-Hydroxy-2-oxoglutarate <=> Glyoxylate. 4-Hydroxy-2-oxoglutarate <=> Pyruvate + Glyoxylate (R00470, EC 4.1.3.42). Catalysed by 2-dehydro-3-deoxyphosphogluconate aldolase / (4S)-4-hydroxy-2-oxoglutarate aldolase: G8A07_13695.
L-Asparagine <=> L-Aspartate. L-Asparagine + H2O <=> L-Aspartate + Ammonia (R00485, EC 3.5.1.1). Catalysed by L-asparaginase: G8A07_13290; L-asparaginase / beta-aspartyl-peptidase: G8A07_05485.
L-Asparagine <=> L-Aspartate. ATP + L-Aspartate + L-Glutamine + H2O <=> AMP + Diphosphate + L-Asparagine + L-Glutamate (R00578, EC 6.3.5.4). Catalysed by asparagine synthase (glutamine-hydrolysing): G8A07_12695, G8A07_12740, asnB (G8A07_13070).
ITP <=> IMP. ITP + H2O <=> IMP + Diphosphate (R00720, EC 3.6.1.66). Catalysed by XTP/dITP diphosphohydrolase: rdgB.
ITP <=> IDP. ATP + IDP <=> ADP + ITP (R00722, EC 2.7.4.6). Catalysed by nucleoside-diphosphate kinase: ndk.
Ethanol <=> Acetaldehyde. Ethanol + NAD+ <=> Acetaldehyde + NADH + H+ (R00754, EC 1.1.1.1). Catalysed by S-(hydroxymethyl)glutathione dehydrogenase / alcohol dehydrogenase: G8A07_02930; alcohol dehydrogenase, propanol-preferring: G8A07_14975.
D-Ribose <=> D-Ribose 5-phosphate. ATP + D-Ribose <=> ADP + D-Ribose 5-phosphate (R01051, EC 2.7.1.15). Catalysed by ribokinase: rbsK (G8A07_12925).
ADP-ribose <=> D-Ribose 5-phosphate. ADP-ribose + H2O <=> AMP + D-Ribose 5-phosphate (R01054, EC 3.6.1.13, 3.6.1.-). Catalysed by ADP-ribose diphosphatase: G8A07_15965.
O-Acetyl-L-homoserine <=> L-Homocysteine. O-Acetyl-L-homoserine + Hydrogen sulfide <=> L-Homocysteine + Acetate (R01287, EC 2.5.1.49). Catalysed by O-acetylhomoserine (thiol)-lyase: G8A07_15895, G8A07_18610, G8A07_27340.
Acyl-[acyl-carrier protein] <=> trans-2,3-Dehydroacyl-[acyl-carrier protein]. Acyl-[acyl-carrier protein] + NADP+ <=> trans-2,3-Dehydroacyl-[acyl-carrier protein] + NADPH + H+ (R01404, EC 1.3.1.10). Catalysed by enoyl-[acyl-carrier protein] reductase I: fabI.
5-Methylcytosine <=> Thymine. 5-Methylcytosine + H2O <=> Thymine + Ammonia (R01411, EC 3.5.4.1). Catalysed by cytosine/creatinine deaminase: G8A07_25625.
Cob(I)alamin <=> Cobamide coenzyme. ATP + Cob(I)alamin <=> Triphosphate + Cobamide coenzyme (R01492, EC 2.5.1.17). Catalysed by cob(I)alamin adenosyltransferase: G8A07_00485; cob(I)alamin adenosyltransferase: cobO.
Deoxycytidine <=> dCMP. dCMP + H2O <=> Deoxycytidine + Orthophosphate (R01664, EC 3.1.3.5). Catalysed by 5'-nucleotidase: G8A07_05885, G8A07_16310, G8A07_21530; 5'/3'-nucleotidase: surE, G8A07_26175.
Pyridoxal <=> Pyridoxamine. Pyridoxamine + H2O + Oxygen <=> Pyridoxal + Ammonia + Hydrogen peroxide (R01710, EC 1.4.3.5). Catalysed by pyridoxamine 5'-phosphate oxidase: pdxH.
Pyridoxal <=> Pyridoxine. Pyridoxine + Oxygen <=> Pyridoxal + Hydrogen peroxide (R01711, EC 1.4.3.5). Catalysed by pyridoxamine 5'-phosphate oxidase: pdxH.
(R)-S-Lactoylglutathione <=> (R)-Lactate. (R)-S-Lactoylglutathione + H2O <=> Glutathione + (R)-Lactate (R01736, EC 3.1.2.6). Catalysed by hydroxyacylglutathione hydrolase: gloB (G8A07_19165), G8A07_26485.
2-Keto-D-gluconic acid <=> D-Gluconic acid. D-Gluconic acid + NADP+ <=> 2-Keto-D-gluconic acid + NADPH + H+ (R01739, EC 1.1.1.215). Catalysed by glyoxylate/hydroxypyruvate/2-ketogluconate reductase: G8A07_07760.
O-Acetyl-L-homoserine <=> L-Homoserine. Acetyl-CoA + L-Homoserine <=> CoA + O-Acetyl-L-homoserine (R01776, EC 2.3.1.31). Catalysed by homoserine O-acetyltransferase/O-succinyltransferase: G8A07_24970.
D-Glucosamine <=> D-Glucosamine 6-phosphate. ATP + D-Glucosamine <=> ADP + D-Glucosamine 6-phosphate (R01961, EC 2.7.1.8). Catalysed by glucosamine kinase: G8A07_03745.
O-Acetyl-L-homoserine <=> L-Homocysteine. O-Acetyl-L-homoserine + Thiosulfate + Thioredoxin + H+ <=> L-Homocysteine + Sulfite + Thioredoxin disulfide + Acetate (R02026). Catalysed by O-acetylhomoserine (thiol)-lyase: G8A07_15895, G8A07_18610, G8A07_27340.
Imidazole-4-acetaldehyde <=> Imidazole-4-acetate. Imidazole-4-acetaldehyde + NAD+ + H2O <=> Imidazole-4-acetate + NADH + H+ (R04065, EC 1.2.1.3). Catalysed by aldehyde dehydrogenase (NAD+): G8A07_04280.
Mannitol <=> D-Mannitol 1-phosphate. D-Mannitol 1-phosphate + H2O <=> Mannitol + Orthophosphate (R02167, EC 3.1.3.22). Catalysed by mannitol-1-/sugar-/sorbitol-6-phosphatase: G8A07_02865.
Arachidonate <=> Phosphatidylcholine. Phosphatidylcholine + H2O <=> 1-Acyl-sn-glycero-3-phosphocholine + Arachidonate (R01317, EC 3.1.1.4). Catalysed by phospholipase A1/A2: G8A07_12375.
Nicotinamide-beta-riboside <=> Nicotinamide. Nicotinamide-beta-riboside + Orthophosphate <=> Nicotinamide + alpha-D-Ribose 1-phosphate (R02294, EC 2.4.2.1). Catalysed by purine-nucleoside phosphorylase: G8A07_16890.
Nicotinamide-beta-riboside <=> Nicotinamide D-ribonucleotide. Nicotinamide D-ribonucleotide + H2O <=> Nicotinamide-beta-riboside + Orthophosphate (R02323, EC 3.1.3.5). Catalysed by 5'-nucleotidase: G8A07_05885, G8A07_16310, G8A07_21530; 5'/3'-nucleotidase: surE, G8A07_26175.
Nicotinamide D-ribonucleotide <=> NAD+. NAD+ + H2O <=> AMP + Nicotinamide D-ribonucleotide (R00103, EC 3.6.1.22). Catalysed by NAD+ diphosphatase: nudC.
Nicotinamide D-ribonucleotide <=> NAD+. ATP + Nicotinamide D-ribonucleotide <=> Diphosphate + NAD+ (R00137, EC 2.7.7.18). Catalysed by nicotinate-nucleotide adenylyltransferase: nadD.
Nicotinamide D-ribonucleotide <=> Nicotinate D-ribonucleotide. Nicotinamide D-ribonucleotide + H2O <=> Nicotinate D-ribonucleotide + Ammonia (R02322, EC 3.5.1.42). Catalysed by nicotinamide-nucleotide amidase: G8A07_27065.
L-Rhamnofuranose <=> L-Rhamnono-1,4-lactone. L-Rhamnofuranose + NAD+ <=> L-Rhamnono-1,4-lactone + NADH + H+ (R03942, EC 1.1.1.173). Catalysed by L-rhamnose 1-dehydrogenase: G8A07_05020.
Deoxycytidine <=> Deoxyuridine. Deoxycytidine + H2O <=> Deoxyuridine + Ammonia (R02485, EC 3.5.4.5). Catalysed by cytidine deaminase: cdd.
Deoxyuridine <=> dUMP. ATP + Deoxyuridine <=> ADP + dUMP (R02099, EC 2.7.1.21). Catalysed by thymidine kinase: G8A07_04420, G8A07_04515.
Deoxyuridine <=> dUMP. dUMP + H2O <=> Deoxyuridine + Orthophosphate (R02102, EC 3.1.3.5). Catalysed by 5'-nucleotidase: G8A07_05885, G8A07_16310, G8A07_21530; 5'/3'-nucleotidase: surE, G8A07_26175.
Deoxyuridine <=> Uracil. Deoxyuridine + Orthophosphate <=> Uracil + 2-Deoxy-D-ribose 1-phosphate (R02484, EC 2.4.2.4, 2.4.2.1). Catalysed by thymidine phosphorylase: deoA; purine-nucleoside phosphorylase: G8A07_16890.
(R)-Lactaldehyde <=> Methylglyoxal. (R)-Lactaldehyde + NAD+ <=> Methylglyoxal + NADH + H+ (R02527, EC 1.1.1.79). Catalysed by glyoxylate/hydroxypyruvate reductase: G8A07_27060.
(R)-S-Lactoylglutathione <=> Methylglyoxal. (R)-S-Lactoylglutathione <=> Glutathione + Methylglyoxal (R02530, EC 4.4.1.5). Catalysed by lactoylglutathione lyase: G8A07_13150, G8A07_25235.
6-Phospho-2-dehydro-D-gluconate <=> 6-Phospho-D-gluconate. 6-Phospho-D-gluconate + NAD+ <=> 6-Phospho-2-dehydro-D-gluconate + NADH + H+ (R02032, EC 1.1.1.43). Catalysed by phosphogluconate 2-dehydrogenase: G8A07_09020.
6-Phospho-2-dehydro-D-gluconate <=> 6-Phospho-D-gluconate. 6-Phospho-D-gluconate + NADP+ <=> 6-Phospho-2-dehydro-D-gluconate + NADPH + H+ (R02034, EC 1.1.1.43). Catalysed by phosphogluconate 2-dehydrogenase: G8A07_09020.
beta-D-Fructose 6-phosphate <=> alpha-D-Glucose 6-phosphate. alpha-D-Glucose 6-phosphate <=> beta-D-Fructose 6-phosphate (R02740, EC 5.3.1.9). Catalysed by glucose-6-phosphate isomerase: pgi.
2-Deoxy-D-ribose 5-phosphate <=> D-Glyceraldehyde 3-phosphate. 2-Deoxy-D-ribose 5-phosphate <=> D-Glyceraldehyde 3-phosphate + Acetaldehyde (R01066, EC 4.1.2.4). Catalysed by deoxyribose-phosphate aldolase: deoC (G8A07_16885).
2-Deoxy-D-ribose 5-phosphate <=> Deoxyribose. 2-Deoxy-D-ribose 5-phosphate + ADP <=> Deoxyribose + ATP (R02750, EC 2.7.1.15). Catalysed by ribokinase: rbsK.
3-Oxoacyl-[acyl-carrier protein] <=> (3R)-3-Hydroxyacyl-[acyl-carrier protein]. (3R)-3-Hydroxyacyl-[acyl-carrier protein] + NADP+ <=> 3-Oxoacyl-[acyl-carrier protein] + NADPH + H+ (R02767, EC 1.1.1.100). Catalysed by 3-oxoacyl-[acyl-carrier protein] reductase: G8A07_04285, fabG, G8A07_11735, G8A07_26780.
(3R)-3-Hydroxyacyl-[acyl-carrier protein] <=> trans-2,3-Dehydroacyl-[acyl-carrier protein]. (3R)-3-Hydroxyacyl-[acyl-carrier protein] <=> trans-2,3-Dehydroacyl-[acyl-carrier protein] + H2O (R10208, EC 4.2.1.59). Catalysed by 3-hydroxyacyl-[acyl-carrier-protein] dehydratase: fabZ.
UDP-N-acetylmuramoyl-L-alanine <=> UDP-N-acetylmuramoyl-L-alanyl-D-glutamate. ATP + UDP-N-acetylmuramoyl-L-alanine + D-Glutamate <=> ADP + Orthophosphate + UDP-N-acetylmuramoyl-L-alanyl-D-glutamate (R02783, EC 6.3.2.9). Catalysed by UDP-N-acetylmuramoylalanine--D-glutamate ligase: murD (G8A07_22010).
UDP-N-acetylmuramoyl-L-alanyl-gamma-D-glutamyl-L-lysine <=> UDPMurNAc(oyl-L-Ala-D-gamma-Glu-L-Lys-D-Ala-D-Ala). ATP + UDP-N-acetylmuramoyl-L-alanyl-gamma-D-glutamyl-L-lysine + D-Alanyl-D-alanine <=> ADP + Orthophosphate + UDPMurNAc(oyl-L-Ala-D-gamma-Glu-L-Lys-D-Ala-D-Ala) (R04573, EC 6.3.2.10). Catalysed by UDP-N-acetylmuramoyl-tripeptide--D-alanyl-D-alanine ligase: murF.
UDPMurNAc(oyl-L-Ala-D-gamma-Glu-L-Lys-D-Ala-D-Ala) <=> MurAc(oyl-L-Ala-D-gamma-Glu-L-Lys-D-Ala-D-Ala)-diphospho-undecaprenol. UDPMurNAc(oyl-L-Ala-D-gamma-Glu-L-Lys-D-Ala-D-Ala) + di-trans,poly-cis-Undecaprenyl phosphate <=> UMP + MurAc(oyl-L-Ala-D-gamma-Glu-L-Lys-D-Ala-D-Ala)-diphospho-undecaprenol (R05629, EC 2.7.8.13). Catalysed by phospho-N-acetylmuramoyl-pentapeptide-transferase: G8A07_22015.
MurAc(oyl-L-Ala-D-gamma-Glu-L-Lys-D-Ala-D-Ala)-diphospho-undecaprenol <=> Undecaprenyl-diphospho-N-acetylmuramoyl-(N-acetylglucosamine)-L-alanyl-gamma-D-glutamyl-L-lysyl-D-alanyl-D-alanine. MurAc(oyl-L-Ala-D-gamma-Glu-L-Lys-D-Ala-D-Ala)-diphospho-undecaprenol + UDP-N-acetyl-alpha-D-glucosamine <=> Undecaprenyl-diphospho-N-acetylmuramoyl-(N-acetylglucosamine)-L-alanyl-gamma-D-glutamyl-L-lysyl-D-alanyl-D-alanine + UDP (R05662, EC 2.4.1.227). Catalysed by UDP-N-acetylglucosamine--N-acetylmuramyl-(pentapeptide) pyrophosphoryl-undecaprenol N-acetylglucosamine transferase: murG.
XTP <=> Xanthosine 5'-phosphate. XTP + H2O <=> Xanthosine 5'-phosphate + Diphosphate (R02720, EC 3.6.1.66). Catalysed by XTP/dITP diphosphohydrolase: rdgB.
Pantetheine <=> Pantetheine 4'-phosphate. ATP + Pantetheine <=> ADP + Pantetheine 4'-phosphate (R02971, EC 2.7.1.33). Catalysed by type III pantothenate kinase: G8A07_24220.
UDP-N-acetylmuramoyl-L-alanine <=> UDP-N-acetylmuramate. ATP + UDP-N-acetylmuramate + L-Alanine <=> ADP + Orthophosphate + UDP-N-acetylmuramoyl-L-alanine (R03193, EC 6.3.2.8). Catalysed by UDP-N-acetylmuramate--alanine ligase: G8A07_21990.
4-Trimethylammoniobutanal <=> 4-Trimethylammoniobutanoate. 4-Trimethylammoniobutanal + NAD+ + H2O <=> 4-Trimethylammoniobutanoate + NADH + H+ (R03283, EC 1.2.1.3). Catalysed by aldehyde dehydrogenase (NAD+): G8A07_04280.
2-Carboxy-2,5-dihydro-5-oxofuran-2-acetate <=> 3-Carboxy-cis,cis-muconate (R03307, EC 5.5.1.2). Catalysed by 3-carboxy-cis,cis-muconate cycloisomerase: G8A07_20125.
3-Carboxy-cis,cis-muconate <=> 3,4-Dihydroxybenzoate. 3,4-Dihydroxybenzoate + Oxygen <=> 3-Carboxy-cis,cis-muconate (R01631, EC 1.13.11.3). Catalysed by protocatechuate 3,4-dioxygenase, alpha subunit: G8A07_08945; protocatechuate 3,4-dioxygenase, beta subunit: pcaH (G8A07_08940).
2',3'-Cyclic AMP <=> 3'-AMP. 2',3'-Cyclic AMP + H2O <=> 3'-AMP (R03537, EC 3.1.4.16). Catalysed by 2',3'-cyclic-nucleotide 2'-phosphodiesterase / 3'-nucleotidase: G8A07_12820.
3'-AMP <=> Adenosine. 3'-AMP + H2O <=> Adenosine + Orthophosphate (R01562, EC 3.1.3.6). Catalysed by 2',3'-cyclic-nucleotide 2'-phosphodiesterase / 3'-nucleotidase: G8A07_12820; 5'/3'-nucleotidase: surE, G8A07_26175.
2',3'-Cyclic UMP <=> 3'-UMP. 2',3'-Cyclic UMP + H2O <=> 3'-UMP (R03538, EC 3.1.4.16). Catalysed by 2',3'-cyclic-nucleotide 2'-phosphodiesterase / 3'-nucleotidase: G8A07_12820.
3'-UMP <=> Uridine. 3'-UMP + H2O <=> Uridine + Orthophosphate (R01877, EC 3.1.3.6). Catalysed by 2',3'-cyclic-nucleotide 2'-phosphodiesterase / 3'-nucleotidase: G8A07_12820; 5'/3'-nucleotidase: surE, G8A07_26175.
Carbamate <=> Carbamoyl phosphate. ATP + Carbamate <=> ADP + Carbamoyl phosphate (R01395, EC 6.3.5.5). Catalysed by carbamoyl-phosphate synthase large subunit: carB; carbamoyl-phosphate synthase small subunit: carA.
L-Selenocysteine <=> L-Alanine + Hydrogen selenide. L-Selenocysteine + Reduced acceptor <=> Hydrogen selenide + L-Alanine + Acceptor (R03599, EC 4.4.1.16). Catalysed by cysteine desulfurase / selenocysteine lyase: G8A07_13820.
Hydrogen selenide <=> Selenophosphoric acid. ATP + Hydrogen selenide + H2O <=> AMP + Selenophosphoric acid + Orthophosphate (R03595, EC 2.7.9.3). Catalysed by selenide, water dikinase: selD (G8A07_13470).
Selenophosphoric acid <=> L-Selenocysteinyl-tRNA(Sec). L-Seryl-tRNA(Sec) + Selenophosphoric acid <=> L-Selenocysteinyl-tRNA(Sec) + Orthophosphate (R08219, EC 2.9.1.1). Catalysed by L-seryl-tRNA(Ser) seleniumtransferase: G8A07_18940.
Linoleate <=> Phosphatidylcholine. Phosphatidylcholine + H2O <=> 1-Acyl-sn-glycero-3-phosphocholine + Linoleate (R07064, EC 3.1.1.4). Catalysed by phospholipase A1/A2: G8A07_12375.
Glutaminyl-tRNA <=> L-Glutamine. ATP + L-Glutamine + tRNA(Gln) <=> AMP + Diphosphate + Glutaminyl-tRNA (R03652, EC 6.1.1.18). Catalysed by glutaminyl-tRNA synthetase: G8A07_09935.
Phylloquinone <=> Phylloquinol. Phylloquinone + NADH + H+ <=> Phylloquinol + NAD+ (R03816, EC 1.6.5.2). Catalysed by NAD(P)H dehydrogenase (quinone): G8A07_10215; NAD(P)H dehydrogenase (quinone): wrbA, G8A07_14445.
Glutaminyl-tRNA <=> L-Glutamyl-tRNA(Gln). Glutaminyl-tRNA + L-Glutamate + Orthophosphate + ADP <=> L-Glutamyl-tRNA(Gln) + L-Glutamine + ATP + H2O (R03905, EC 6.3.5.7). Catalysed by aspartyl-tRNA(Asn)/glutamyl-tRNA(Gln) amidotransferase subunit A: G8A07_02090, G8A07_19540, gatA (G8A07_26335); aspartyl-tRNA(Asn)/glutamyl-tRNA(Gln) amidotransferase subunit B: gatB (G8A07_26340); aspartyl-tRNA(Asn)/glutamyl-tRNA(Gln) amidotransferase subunit C: gatC (G8A07_26330).
2',3'-Cyclic CMP <=> 3'-CMP. 2',3'-Cyclic CMP + H2O <=> 3'-CMP (R03929, EC 3.1.4.16). Catalysed by 2',3'-cyclic-nucleotide 2'-phosphodiesterase / 3'-nucleotidase: G8A07_12820.
3'-CMP <=> Cytidine. 3'-CMP + H2O <=> Cytidine + Orthophosphate (R02370, EC 3.1.3.6). Catalysed by 2',3'-cyclic-nucleotide 2'-phosphodiesterase / 3'-nucleotidase: G8A07_12820; 5'/3'-nucleotidase: surE, G8A07_26175.
3-Hydroxyisovaleryl-CoA <=> 3-Methylcrotonyl-CoA. 3-Hydroxyisovaleryl-CoA <=> 3-Methylcrotonyl-CoA + H2O (R04137, EC 4.2.1.17). Catalysed by enoyl-CoA hydratase: G8A07_07025; 3-hydroxyacyl-CoA dehydrogenase / enoyl-CoA hydratase / 3-hydroxybutyryl-CoA epimerase: G8A07_05670.
2-Aminoethylphosphonate <=> Phosphonoacetaldehyde. 2-Aminoethylphosphonate + Pyruvate <=> Phosphonoacetaldehyde + L-Alanine (R04152, EC 2.6.1.37). Catalysed by 2-aminoethylphosphonate-pyruvate transaminase: G8A07_18075.
Globoside <=> alpha-D-Galactosyl-(1->4)-beta-D-galactosyl-(1->4)-beta-D-glucosyl-(1<->1)-ceramide. alpha-D-Galactosyl-(1->4)-beta-D-galactosyl-(1->4)-beta-D-glucosyl-(1<->1)-ceramide + N-Acetyl-D-galactosamine <=> Globoside + H2O (R04184, EC 3.2.1.52). Catalysed by hexosaminidase: G8A07_24465.
(2S,3S)-3-Hydroxy-2-methylbutanoyl-CoA <=> 2-Methylacetoacetyl-CoA. (2S,3S)-3-Hydroxy-2-methylbutanoyl-CoA + NAD+ <=> 2-Methylacetoacetyl-CoA + NADH + H+ (R04203, EC 1.1.1.35). Catalysed by 3-hydroxyacyl-CoA dehydrogenase / enoyl-CoA hydratase / 3-hydroxybutyryl-CoA epimerase: G8A07_05670.
(2S,3S)-3-Hydroxy-2-methylbutanoyl-CoA <=> 2-Methylbut-2-enoyl-CoA. (2S,3S)-3-Hydroxy-2-methylbutanoyl-CoA <=> 2-Methylbut-2-enoyl-CoA + H2O (R04204, EC 4.2.1.17). Catalysed by enoyl-CoA hydratase: G8A07_07025; 3-hydroxyacyl-CoA dehydrogenase / enoyl-CoA hydratase / 3-hydroxybutyryl-CoA epimerase: G8A07_05670.
2-Methylbut-2-enoyl-CoA <=> (S)-2-Methylbutanoyl-CoA. (S)-2-Methylbutanoyl-CoA + Acceptor <=> 2-Methylbut-2-enoyl-CoA + Reduced acceptor (R03172, EC 1.3.8.1, 1.3.8.7). Catalysed by butyryl-CoA dehydrogenase: G8A07_05390; acyl-CoA dehydrogenase: G8A07_05680, G8A07_17970, G8A07_27610.
O-1-Alk-1-enyl-2-acyl-sn-glycero-3-phosphoethanolamine <=> 1-Alkenyl-2-acylglycerol. O-1-Alk-1-enyl-2-acyl-sn-glycero-3-phosphoethanolamine + H2O <=> 1-Alkenyl-2-acylglycerol + Ethanolamine phosphate (R07381, EC 3.1.4.3). Catalysed by phospholipase C: G8A07_02275.
N-Acetyl-D-galactosaminyl-(N-acetylneuraminyl)-D-galactosyl-D-glucosylceramide <=> GM3. N-Acetyl-D-galactosaminyl-(N-acetylneuraminyl)-D-galactosyl-D-glucosylceramide + H2O <=> GM3 + N-Acetyl-D-galactosamine (R04586, EC 3.2.1.52). Catalysed by hexosaminidase: G8A07_24465.
3-(3-Hydroxyphenyl)propanoic acid <=> 3-(2,3-Dihydroxyphenyl)propanoate. 3-(3-Hydroxyphenyl)propanoic acid + Oxygen + NADH + H+ <=> 3-(2,3-Dihydroxyphenyl)propanoate + H2O + NAD+ (R06786, EC 1.14.13.127). Catalysed by 3-(3-hydroxy-phenyl)propionate hydroxylase: G8A07_08170.
5-Hydroxyindoleacetaldehyde <=> 5-Hydroxyindoleacetate. 5-Hydroxyindoleacetaldehyde + NAD+ + H2O <=> 5-Hydroxyindoleacetate + H+ + NADH (R04903, EC 1.2.1.3). Catalysed by aldehyde dehydrogenase (NAD+): G8A07_04280.
Se-Methyl-L-selenocysteine <=> Methaneselenol. Se-Methyl-L-selenocysteine + H2O <=> Pyruvate + Ammonia + Methaneselenol (R09366, EC 4.4.1.1). Catalysed by cystathionine gamma-lyase: G8A07_04355.
L-Selenocystathionine <=> Selenohomocysteine. L-Selenocystathionine + H2O <=> Selenohomocysteine + Ammonia + Pyruvate (R04941, EC 4.4.1.13). Catalysed by cysteine-S-conjugate beta-lyase: G8A07_10140.
Selenohomocysteine <=> L-Selenomethionine. Selenohomocysteine + 5-Methyltetrahydropteroyltri-L-glutamate <=> L-Selenomethionine + Tetrahydropteroyltri-L-glutamate (R09365, EC 2.1.1.13, 2.1.1.14). Catalysed by 5-methyltetrahydrofolate--homocysteine methyltransferase: G8A07_02700, metH; 5-methyltetrahydropteroyltriglutamate--homocysteine methyltransferase: G8A07_14300.
L-Selenomethionine <=> Methaneselenol. L-Selenomethionine + H2O <=> Methaneselenol + Ammonia + 2-Oxobutanoate (R04770, EC 4.4.1.1). Catalysed by cystathionine gamma-lyase: G8A07_04355.
L-Selenomethionine <=> Selenomethionyl-tRNA(Met). ATP + L-Selenomethionine + tRNA(Met) <=> AMP + Diphosphate + Selenomethionyl-tRNA(Met) (R04773, EC 6.1.1.10). Catalysed by methionyl-tRNA synthetase: metG (G8A07_09690).
GA2 <=> Lactosylceramide. GA2 + H2O <=> Lactosylceramide + N-Acetyl-D-galactosamine (R03492, EC 3.2.1.52). Catalysed by hexosaminidase: G8A07_24465.
2',3'-Cyclic GMP <=> Guanosine 3'-phosphate. 2',3'-Cyclic GMP + H2O <=> Guanosine 3'-phosphate (R05135, EC 3.1.4.16). Catalysed by 2',3'-cyclic-nucleotide 2'-phosphodiesterase / 3'-nucleotidase: G8A07_12820.
Guanosine 3'-phosphate <=> Guanosine. Guanosine 3'-phosphate + H2O <=> Guanosine + Orthophosphate (R02148, EC 3.1.3.6). Catalysed by 2',3'-cyclic-nucleotide 2'-phosphodiesterase / 3'-nucleotidase: G8A07_12820; 5'/3'-nucleotidase: surE, G8A07_26175.
trans-3-Chloroacrylic acid <=> trans-3-Chloroallyl aldehyde. trans-3-Chloroallyl aldehyde + H2O <=> trans-3-Chloroacrylic acid + 2 H+ (R05237, EC 1.2.1.3). Catalysed by aldehyde dehydrogenase (NAD+): G8A07_04280.
trans-3-Chloroallyl aldehyde <=> trans-3-Chloro-2-propene-1-ol. trans-3-Chloro-2-propene-1-ol + NAD+ <=> trans-3-Chloroallyl aldehyde + NADH + H+ (R05233, EC 1.1.1.1). Catalysed by S-(hydroxymethyl)glutathione dehydrogenase / alcohol dehydrogenase: G8A07_02930; alcohol dehydrogenase, propanol-preferring: G8A07_14975.
trans-3-Chloro-2-propene-1-ol <=> trans-1,3-Dichloropropene. trans-1,3-Dichloropropene + H2O <=> trans-3-Chloro-2-propene-1-ol + Hydrochloric acid (R05367, EC 3.8.1.5). Catalysed by haloalkane dehalogenase: G8A07_13370.
cis-3-Chloroacrylic acid <=> cis-3-Chloroallyl aldehyde. cis-3-Chloroallyl aldehyde + H2O <=> cis-3-Chloroacrylic acid + 2 H+ (R05238, EC 1.2.1.3). Catalysed by aldehyde dehydrogenase (NAD+): G8A07_04280.
cis-3-Chloroallyl aldehyde <=> cis-3-Chloro-2-propene-1-ol. cis-3-Chloro-2-propene-1-ol + NAD+ <=> cis-3-Chloroallyl aldehyde + NADH + H+ (R05234, EC 1.1.1.1). Catalysed by S-(hydroxymethyl)glutathione dehydrogenase / alcohol dehydrogenase: G8A07_02930; alcohol dehydrogenase, propanol-preferring: G8A07_14975.
cis-3-Chloro-2-propene-1-ol <=> cis-1,3-Dichloropropene. cis-1,3-Dichloropropene + H2O <=> cis-3-Chloro-2-propene-1-ol + Hydrochloric acid (R05368, EC 3.8.1.5). Catalysed by haloalkane dehalogenase: G8A07_13370.
Chloroacetic acid <=> Chloroacetaldehyde. Chloroacetaldehyde + NAD+ + H2O <=> Chloroacetic acid + NADH + H+ (R05286, EC 1.2.1.3). Catalysed by aldehyde dehydrogenase (NAD+): G8A07_04280.
2-Chloroethanol <=> 1,2-Dichloroethane. 1,2-Dichloroethane + H2O <=> 2-Chloroethanol + Hydrochloric acid (R05284, EC 3.8.1.5). Catalysed by haloalkane dehalogenase: G8A07_13370.
Chloroacetic acid <=> Glycolate. Chloroacetic acid + H2O <=> Glycolate + Hydrochloric acid (R05287, EC 3.8.1.3). Catalysed by haloacetate dehalogenase: G8A07_17485.
cis-2-Chloro-4-carboxymethylenebut-2-en-1,4-olide <=> 2-Chloromaleylacetate. cis-2-Chloro-4-carboxymethylenebut-2-en-1,4-olide + H2O <=> 2-Chloromaleylacetate (R05511, EC 3.1.1.45). Catalysed by carboxymethylenebutenolidase: G8A07_08595.
D-Galactarate <=> 5-Dehydro-4-deoxy-D-glucarate. D-Galactarate <=> 5-Dehydro-4-deoxy-D-glucarate + H2O (R05608, EC 4.2.1.42). Catalysed by galactarate dehydratase: garD (G8A07_05130); L-talarate/galactarate dehydratase: G8A07_05140.
L-Allothreonine <=> Glycine. L-Allothreonine <=> Glycine + Acetaldehyde (R06171, EC 4.1.2.48). Catalysed by threonine aldolase: ltaE.
(R,R)-Tartaric acid <=> 2-Hydroxy-3-oxosuccinate. (R,R)-Tartaric acid + NAD+ <=> 2-Hydroxy-3-oxosuccinate + NADH + H+ (R06180, EC 1.1.1.93). Catalysed by tartrate dehydrogenase/decarboxylase / D-malate dehydrogenase: G8A07_04075.
15(S)-HPETE <=> Arachidonate. Arachidonate + Oxygen <=> 15(S)-HPETE (R01593, EC 1.13.11.33). Catalysed by arachidonate 15-lipoxygenase: G8A07_12835.
1-(1-Alkenyl)-sn-glycero-3-phosphoethanolamine <=> O-1-Alk-1-enyl-2-acyl-sn-glycero-3-phosphoethanolamine. O-1-Alk-1-enyl-2-acyl-sn-glycero-3-phosphoethanolamine + H2O <=> 1-(1-Alkenyl)-sn-glycero-3-phosphoethanolamine + Carboxylate (R07379, EC 3.1.1.4). Catalysed by phospholipase A1/A2: G8A07_12375.
4-Fluoromuconolactone <=> 2-Maleylacetate. 4-Fluoromuconolactone + H2O <=> 2-Maleylacetate + Hydrofluoric acid (R08121, EC 3.1.1.45). Catalysed by carboxymethylenebutenolidase: G8A07_08595.
L-Rhamnose <=> L-Rhamnono-1,4-lactone. L-Rhamnose + NADP+ <=> L-Rhamnono-1,4-lactone + NADPH + H+ (R10788, EC 1.1.1.377, 1.1.1.378). Catalysed by L-rhamnose 1-dehydrogenase: G8A07_05020.
(S)-2-Aminobutanoate <=> 2-Oxobutanoate. (S)-2-Aminobutanoate + 2-Oxoglutarate <=> 2-Oxobutanoate + L-Glutamate (R10991, EC 2.6.1.42). Catalysed by branched-chain amino acid aminotransferase: G8A07_01650.
(S)-2-Aminobutanoate <=> gamma-L-Glutamyl-L-2-aminobutyrate. ATP + L-Glutamate + (S)-2-Aminobutanoate <=> ADP + Orthophosphate + gamma-L-Glutamyl-L-2-aminobutyrate (R10993, EC 6.3.2.2). Catalysed by glutamate---cysteine ligase: gshA.
gamma-L-Glutamyl-L-2-aminobutyrate <=> Ophthalmate. ATP + gamma-L-Glutamyl-L-2-aminobutyrate + Glycine <=> ADP + Orthophosphate + Ophthalmate (R10994, EC 6.3.2.3). Catalysed by glutathione synthase: gshB.
L-Rhamnose <=> L-Rhamnono-1,4-lactone. L-Rhamnose + NAD+ <=> L-Rhamnono-1,4-lactone + NADH + H+ (R10995, EC 1.1.1.378). Catalysed by L-rhamnose 1-dehydrogenase: G8A07_05020.
H. pylori KDO2-lipid IVA <=> Stearoyl-KDO2-lipid IVA. Octadecanoyl-[acyl-carrier protein] + H. pylori KDO2-lipid IVA <=> Stearoyl-KDO2-lipid IVA + Acyl-carrier protein (R12193, EC 2.3.1.-). Catalysed by Kdo2-lipid IVA lauroyltransferase/acyltransferase: G8A07_04935, G8A07_04940, G8A07_25940.
Acyl-[acyl-carrier protein] <=> Acyl phosphate. Acyl-[acyl-carrier protein] + Orthophosphate <=> Acyl phosphate + Acyl-carrier protein (R12240, EC 2.3.1.274). Catalysed by phosphate acyltransferase: plsX (G8A07_07280).
Acyl-[acyl-carrier protein] + Malonyl-[acyl-carrier protein] <=> 3-Oxoacyl-[acyl-carrier protein] + CO2 + Acyl-carrier protein (R02768, EC 2.3.1.179, 2.3.1.41). Catalysed by 3-oxoacyl-[acyl-carrier-protein] synthase I: G8A07_15165; 3-oxoacyl-[acyl-carrier-protein] synthase II: fabF.
1,3,4,6-Tetrachloro-1,4-cyclohexadiene + H2O <=> 2,4,5-Trichloro-2,5-cyclohexadiene-1-ol + Hydrochloric acid (R05369, EC 3.8.1.5). Catalysed by haloalkane dehalogenase: G8A07_13370.
2,4,5-Trichloro-2,5-cyclohexadiene-1-ol + H2O <=> 2,5-Dichloro-2,5-cyclohexadiene-1,4-diol + Hydrochloric acid (R05370, EC 3.8.1.5). Catalysed by haloalkane dehalogenase: G8A07_13370.

Other genes on the map
ccoN (G8A07_10410): cytochrome-c oxidase, cbb3-type subunit I [K00404; EC 7.1.1.9]
ccoO (G8A07_10415): cytochrome-c oxidase, cbb3-type subunit II [K00405]
G8A07_14325: cytochrome-c oxidase [K00405]
ccoP (G8A07_10425): cytochrome-c oxidase, cbb3-type subunit III [K00406]
G8A07_10420: cbb3-type cytochrome c oxidase subunit 3 [K00407]
petA (G8A07_21445): ubiquinol-cytochrome c reductase iron-sulfur subunit [K00411; EC 7.1.1.8]
G8A07_21440: cytochrome bc complex cytochrome b subunit [K00412]
G8A07_21435: cytochrome c1 [K00413]
G8A07_16640: acyl-CoA desaturase [K00507; EC 1.14.19.1]
atpB (G8A07_03075): F0F1 ATP synthase subunit A [K02108]
G8A07_03085: F0F1 ATP synthase subunit B [K02109]
atpE (G8A07_03080): F0F1 ATP synthase subunit C [K02110]
G8A07_03095: F0F1 ATP synthase subunit alpha [K02111; EC 7.1.2.2, 7.2.2.1]
atpD (G8A07_03105): F0F1 ATP synthase subunit beta [K02112; EC 7.1.2.2, 7.2.2.1]
G8A07_03090: F0F1 ATP synthase subunit delta [K02113]
G8A07_03110: F0F1 ATP synthase subunit epsilon [K02114]
atpG (G8A07_03100): F0F1 ATP synthase subunit gamma [K02115]
G8A07_06820: cytochrome c oxidase assembly protein [K02258]
G8A07_05570: cytochrome c oxidase subunit I [K02274; EC 7.1.1.9]
ctaD (G8A07_06815): cytochrome c oxidase subunit I [K02274; EC 7.1.1.9]
coxB (G8A07_05565): cytochrome c oxidase subunit II [K02275; EC 7.1.1.9]
coxB (G8A07_06810): cytochrome c oxidase subunit II [K02275; EC 7.1.1.9]
G8A07_05575: bb3-type cytochrome oxidase subunit III [K02276; EC 7.1.1.9]
G8A07_05580: bb3-type cytochrome oxidase subunit IV [K02276; EC 7.1.1.9]
G8A07_06830: cytochrome c oxidase subunit 3 [K02276; EC 7.1.1.9]
G8A07_05585: cytochrome C oxidase subunit IV [K02277; EC 7.1.1.9]
cyoC (G8A07_12085): cytochrome o ubiquinol oxidase subunit III [K02299]
cyoD (G8A07_12080): cytochrome o ubiquinol oxidase subunit IV [K02300]
G8A07_22030: penicillin-binding protein 2 [K03587; EC 3.4.16.4]
mtgA (G8A07_06425): monofunctional biosynthetic peptidoglycan transglycosylase [K03814; EC 2.4.99.28]
G8A07_02270: NAD(P)/FAD-dependent oxidoreductase [K03885; EC 1.6.5.9]
G8A07_06025: penicillin-binding protein 1A [K05366; EC 2.4.99.28, 3.4.16.4]
G8A07_11320: PBP1A family penicillin-binding protein [K05366; EC 2.4.99.28, 3.4.16.4]
pbpC (G8A07_08960): penicillin-binding protein 1C [K05367; EC 2.4.99.28]
mrdA (G8A07_26310): penicillin-binding protein 2 [K05515; EC 3.4.16.4]
G8A07_24815: D-alanyl-D-alanine carboxypeptidase [K07258; EC 3.4.16.4]
dacB (G8A07_01850): D-alanyl-D-alanine carboxypeptidase/D-alanyl-D-alanine-endopeptidase [K07259; EC 3.4.16.4, 3.4.21.-]
dacB (G8A07_04740): D-alanyl-D-alanine carboxypeptidase/D-alanyl-D-alanine-endopeptidase [K07259; EC 3.4.16.4, 3.4.21.-]
G8A07_10850: c-type cytochrome [K08738]
G8A07_23530: c-type cytochrome [K08738]
G8A07_19420: acyl-CoA desaturase [K22769; EC 1.14.19.-]
G8A07_19425: ferredoxin reductase [K22770]
G8A07_14510: sterol-binding protein [K24843]

Modules complete in this genome
Valine/isoleucine biosynthesis, pyruvate => valine / 2-oxobutanoate => isoleucine (M00019)
Cysteine biosynthesis, serine => cysteine (M00021)
Shikimate pathway, phosphoenolpyruvate + erythrose-4P => chorismate (M00022)
Tryptophan biosynthesis, chorismate => tryptophan (M00023)
Phenylalanine biosynthesis, chorismate => phenylpyruvate => phenylalanine (M00024)
Tyrosine biosynthesis, chorismate => HPP => tyrosine (M00025)
Tetrahydrofolate biosynthesis, GTP => THF (M00126)
Histidine biosynthesis, PRPP => histidine (M00026)
Ornithine biosynthesis, glutamate => ornithine (M00028)
Pyrimidine degradation, uracil => beta-alanine, thymine => 3-aminoisobutanoate (M00046)
De novo purine biosynthesis, PRPP + glutamine => IMP (M00048)
Adenine ribonucleotide biosynthesis, IMP => ADP,ATP (M00049)
Guanine ribonucleotide biosynthesis, IMP => GDP,GTP (M00050)
Pyrimidine ribonucleotide biosynthesis, UMP => UDP/UTP,CDP/CTP (M00052)
Cytochrome c oxidase, cbb3-type (M00156)
Polyamine biosynthesis, arginine => ornithine => putrescine (M00134)
Deoxyribonucleotide biosynthesis, ADP/GDP/CDP/UDP => dATP/dGTP/dCTP/dUTP (M00053)
beta-Oxidation, acyl-CoA synthesis (M00086)
CMP-KDO biosynthesis, ribulose-5P => CMP-KDO (M00063)
Cysteine biosynthesis, homocysteine + serine => cysteine (M00338)
Tyrosine degradation, tyrosine => homogentisate (M00044)
Histidine degradation, histidine => N-formiminoglutamate => glutamate (M00045)
NADH:quinone oxidoreductase, prokaryotes (M00144)
Succinate dehydrogenase, prokaryotes (M00149)
Citrate cycle, first carbon oxidation, oxaloacetate => 2-oxoglutarate (M00010)
Citrate cycle, second carbon oxidation, 2-oxoglutarate => oxaloacetate (M00011)
Glyoxylate cycle (M00012)
Glycolysis, core module involving three-carbon compounds (M00002)
Gluconeogenesis, oxaloacetate => fructose-6P (M00003)
PRPP biosynthesis, ribose-5P => PRPP (M00005)
Glycolysis (Embden-Meyerhof pathway), glucose => pyruvate (M00001)
NAD biosynthesis, aspartate => quinolinate => NAD (M00115)
Glutathione biosynthesis, glutamate => glutathione (M00118)
Pentose phosphate pathway, non-oxidative phase, fructose-6P => ribose-5P (M00007)
Citrate cycle (TCA cycle, Krebs cycle) (M00009)
Proline biosynthesis, glutamate => proline (M00015)
Lysine biosynthesis, succinyl-DAP pathway, aspartate => lysine (M00016)
Threonine biosynthesis, aspartate => homoserine => threonine (M00018)
Coenzyme A biosynthesis, pantothenate => CoA (M00120)
Heme biosynthesis, plants and bacteria, glutamate => heme (M00121)
Cobalamin biosynthesis, cobyrinate a,c-diamide => cobalamin (M00122)
Biotin biosynthesis, pimeloyl-ACP/CoA => biotin (M00123)
Propanoyl-CoA metabolism, propanoyl-CoA => succinyl-CoA (M00741)
Homoprotocatechuate degradation, homoprotocatechuate => 2-oxohept-3-enedioate (M00533)
Cytochrome bc1 complex respiratory unit (M00151)
Cytochrome c oxidase, prokaryotes (M00155)
Glycine cleavage system (M00621)
Cytochrome o ubiquinol oxidase (M00417)
Assimilatory nitrate reduction, nitrate => ammonia (M00531)
Sulfur oxidation, SOX system, thiosulfate => sulfate (M00595)
Isoleucine biosynthesis, threonine => 2-oxobutanoate => isoleucine (M00570)
F-type ATPase, prokaryotes and chloroplasts (M00157)
Leucine biosynthesis, 2-oxoisovalerate => 2-oxoisocaproate (M00432)
Fatty acid biosynthesis, initiation (M00082)
Fatty acid biosynthesis, elongation (M00083)
CAM (Crassulacean acid metabolism), dark (M00168)
Pyruvate oxidation, pyruvate => acetyl-CoA (M00307)
beta-Oxidation (M00087)
Phosphatidylethanolamine (PE) biosynthesis, PA => PS => PE (M00093)
Arginine biosynthesis, ornithine => arginine (M00844)
dTDP-L-Rha biosynthesis, Glc-1P => dTDP-L-Rha (M00793)
Lipoic acid biosynthesis, plants and bacteria, octanoyl-ACP => dihydrolipoyl-E2/H (M00881)
Molybdenum cofactor biosynthesis, GTP => molybdenum cofactor (M00880)
Pyrimidine deoxyribonucleotide biosynthesis, UDP => dTTP (M00938)
UDP-L-FucNAc biosynthesis, UDP-GlcNAc => UDP-L-FucNAc (M00923)
Proline degradation, proline => glutamate (M00970)
Guanine ribonucleotide degradation, GMP => Urate (M00959)
UDP-GlcNAc biosynthesis, prokaryotes, Fru-6P => UDP-GlcNAc (M00909)
Adenine ribonucleotide degradation, AMP => Urate (M00958)
Ubiquinone biosynthesis, O2-independent, prokaryotes, chorismate (+ polyprenyl-PP) => ubiquinol (M00989)
UDP-MurNAc biosynthesis, Fru-6P => UDP-MurNAc (M00995)
GDP-L-Fuc biosynthesis, GDP-Man => GDP-L-Fuc (M01016)
PreQ1 biosynthesis, GTP => 7-Aminomethyl-7-deazaguanine (M00988)
UDP-GlcA/GalA biosynthesis, UDP-Glc => UDP-GlcA => UDP-GalA (M00999)
UDP-MurNAc biosynthesis, anhMurNAc => UDP-MurNAc (M00996)
Sulfide oxidation, sulfide => sulfur (M00985)
Methylcitrate cycle (M00982)
GDP-Man biosynthesis, Fru-6P => GDP-Man (M01000)
